AGORA2 Escherichia coli MP021017 11: Transport, periplasmatic (part 1 of 6)
Organism: Escherichia coli MP021017 11
1152 reactions.

1. 1,5-Diaminopentane diffusion extracellular to periplasm (15DAPtex)
   1,5-Diaminopentane [extracellular space] <=> 1,5-Diaminopentane [periplasm]

2. Lysine/Cadaverine antiporter, periplasmatic (CADVtpp)
   1,5-Diaminopentane [cytosol] + H+ [periplasm] + L-lysine [periplasm] <=> 1,5-Diaminopentane [periplasm] + H+ [cytosol] + L-lysine [cytosol]

3. L-lysine reversible transport via proton symport, periplasmatic (LYSt2rpp)
   H+ [periplasm] + L-lysine [periplasm] <=> H+ [cytosol] + L-lysine [cytosol]

4. L-lysine transport out via proton antiport (cytoplasm to extracellular), periplasmatic (LYSt3pp)
   H+ [periplasm] + L-lysine [cytosol] => H+ [cytosol] + L-lysine [periplasm]

5. L-lysine diffusion extracellular to periplasm (LYS_Ltex)
   L-lysine [extracellular space] <=> L-lysine [periplasm]

6. 1,5-Diaminopentane (cadaverine) export, periplasmatic (15DAPtpp)
   1,5-Diaminopentane [cytosol] => 1,5-Diaminopentane [periplasm]

7. 1-hydroxy S-ibuprofen-glucuronide diffusion extracellular to periplasm (1HIBUPGLU_Stex)
   1-hydroxy S-ibuprofen-glucuronide [extracellular space] <=> 1-hydroxy S-ibuprofen-glucuronide [periplasm]

8. Glucuronate transport in via proton symport (in),1-hydroxy S-ibuprofen-glucuronide, periplasmatic (1HIBUPGLU_St2pp)
   1-hydroxy S-ibuprofen-glucuronide [periplasm] + H+ [periplasm] => 1-hydroxy S-ibuprofen-glucuronide [cytosol] + H+ [cytosol]

9. beta-glucuronidase reaction product export,1-hydroxy S-ibuprofen, periplasmatic (1HIBUP_Stepp)
   1-hydroxy S-ibuprofen [cytosol] => 1-hydroxy S-ibuprofen [periplasm]

10. 1-hydroxy S-ibuprofen diffusion extracellular to periplasm (1HIBUP_Stex)
   1-hydroxy S-ibuprofen [extracellular space] <=> 1-hydroxy S-ibuprofen [periplasm]

11. 1-OH-midazolam-glucuronide diffusion extracellular to periplasm (1HMDGLUCtex)
   1-OH-midazolam-glucuronide [extracellular space] <=> 1-OH-midazolam-glucuronide [periplasm]

12. Glucuronate transport in via proton symport 1-OH-midazolam-glucuronide, periplasmatic (1HMDGLUCt2pp)
   1-OH-midazolam-glucuronide [periplasm] + H+ [periplasm] => 1-OH-midazolam-glucuronide [cytosol] + H+ [cytosol]

13. beta-glucuronidase reaction product export 1-OH-midazolam, periplasmatic (1OHMDZtepp)
   1-OH-midazolam [cytosol] => 1-OH-midazolam [periplasm]

14. 1-OH-midazolam diffusion extracellular to periplasm (1OHMDZtex)
   1-OH-midazolam [extracellular space] <=> 1-OH-midazolam [periplasm]

15. 2-Dehydro-3-deoxy-D-gluconate diffusion extracellular to periplasm (2DDGLCNtex)
   2-Dehydro-3-deoxy-D-gluconate [extracellular space] <=> 2-Dehydro-3-deoxy-D-gluconate [periplasm]

16. 2-dehydro-3-deoxy-D-gluconate transport via proton symport, reversible, periplasmatic (DDGLCNt2rpp)
   2-Dehydro-3-deoxy-D-gluconate [periplasm] + H+ [periplasm] <=> 2-Dehydro-3-deoxy-D-gluconate [cytosol] + H+ [cytosol]

17. 2-Demethylmenaquinone 8 diffusion extracellular to periplasm (2DMMQ8tex)
   2-Demethylmenaquinone 8 [extracellular space] <=> 2-Demethylmenaquinone 8 [periplasm]

18. 2-Demethylmenaquinone 8 uptake via ABC transporter, periplasmatic (2DMMQ8abcpp)
   2-Demethylmenaquinone 8 [periplasm] + ATP [cytosol] + H2O [cytosol] => 2-Demethylmenaquinone 8 [cytosol] + ADP [cytosol] + H+ [cytosol] + phosphate [cytosol]

19. 2-hydroxy-atorvastatin-acyl-glucuronide diffusion extracellular to periplasm (2HATVACIDGLUCtex)
   2-hydroxy-atorvastatin-acyl-glucuronide [extracellular space] <=> 2-hydroxy-atorvastatin-acyl-glucuronide [periplasm]

20. Glucuronate transport in via proton symport 2-hydroxy-atorvastatin-acyl-glucuronide, periplasmatic (2HATVACIDGLUCt2pp)
   2-hydroxy-atorvastatin-acyl-glucuronide [periplasm] + H+ [periplasm] => 2-hydroxy-atorvastatin-acyl-glucuronide [cytosol] + H+ [cytosol]

21. beta-glucuronidase reaction product export 2-hydroxy-atorvastatin-acid / ortho-hydroxy-atorvastatin acid, periplasmatic (2HATVACIDtepp)
   2-hydroxy-atorvastatin-acid / ortho-hydroxy-atorvastatin acid [cytosol] => 2-hydroxy-atorvastatin-acid / ortho-hydroxy-atorvastatin acid [periplasm]

22. 2-hydroxy-atorvastatin-acid / ortho-hydroxy-atorvastatin acid diffusion extracellular to periplasm (2HATVACIDtex)
   2-hydroxy-atorvastatin-acid / ortho-hydroxy-atorvastatin acid [extracellular space] <=> 2-hydroxy-atorvastatin-acid / ortho-hydroxy-atorvastatin acid [periplasm]

23. 2-hydroxy-atorvastatin-lactone-glucuronide diffusion extracellular to periplasm (2HATVLACGLUCtex)
   2-hydroxy-atorvastatin-lactone-glucuronide [extracellular space] <=> 2-hydroxy-atorvastatin-lactone-glucuronide [periplasm]

24. Glucuronate transport in via proton symport 2-hydroxy-atorvastatin-lactone-glucuronide, periplasmatic (2HATVLACGLUCt2pp)
   2-hydroxy-atorvastatin-lactone-glucuronide [periplasm] + H+ [periplasm] => 2-hydroxy-atorvastatin-lactone-glucuronide [cytosol] + H+ [cytosol]

25. beta-glucuronidase reaction product export 2-hydroxy-atorvastatin-lactone / ortho-hydroxy-atorvastatin lactone, periplasmatic (2HATVLACtepp)
   2-hydroxy-atorvastatin-lactone / ortho-hydroxy-atorvastatin lactone [cytosol] => 2-hydroxy-atorvastatin-lactone / ortho-hydroxy-atorvastatin lactone [periplasm]

26. 2-hydroxy-atorvastatin-lactone / ortho-hydroxy-atorvastatin lactone diffusion extracellular to periplasm (2HATVLACtex)
   2-hydroxy-atorvastatin-lactone / ortho-hydroxy-atorvastatin lactone [extracellular space] <=> 2-hydroxy-atorvastatin-lactone / ortho-hydroxy-atorvastatin lactone [periplasm]

27. 2-hydroxy S-ibuprofen-glucuronide diffusion extracellular to periplasm (2HIBUPGLU_Stex)
   2-hydroxy S-ibuprofen-glucuronide [extracellular space] <=> 2-hydroxy S-ibuprofen-glucuronide [periplasm]

28. Glucuronate transport in via proton symport (in),2-hydroxy S-ibuprofen-glucuronide, periplasmatic (2HIBUPGLU_St2pp)
   2-hydroxy S-ibuprofen-glucuronide [periplasm] + H+ [periplasm] => 2-hydroxy S-ibuprofen-glucuronide [cytosol] + H+ [cytosol]

29. beta-glucuronidase reaction product export,2-hydroxy-S-ibuprofen, periplasmatic (2HIBUP_Stepp)
   2-hydroxy-S-ibuprofen [cytosol] => 2-hydroxy-S-ibuprofen [periplasm]

30. 2-hydroxy-S-ibuprofen diffusion extracellular to periplasm (2HIBUP_Stex)
   2-hydroxy-S-ibuprofen [extracellular space] <=> 2-hydroxy-S-ibuprofen [periplasm]

31. 2-Hydroxyphenylacetate diffusion extracellular to periplasm (2HYOXPLACtex)
   2-Hydroxyphenylacetate [extracellular space] <=> 2-Hydroxyphenylacetate [periplasm]

32. 2-Hydroxyphenylacetate transport in via proton symport reversible, periplasmatic (2HYOXPLACt2rpp)
   2-Hydroxyphenylacetate [periplasm] + H+ [periplasm] <=> 2-Hydroxyphenylacetate [cytosol] + H+ [cytosol]

33. 2-Oxobutanoate diffusion extracellular to periplasm (2OBUTtex)
   2-Oxobutanoate [extracellular space] <=> 2-Oxobutanoate [periplasm]

34. 2-Oxobutanoate transport via proton symport, reversible, periplasmatic (2OBUTt2rpp)
   2-Oxobutanoate [periplasm] + H+ [periplasm] <=> 2-Oxobutanoate [cytosol] + H+ [cytosol]

35. 2-Hydroxy Carbamazepine Glucuronide diffusion extracellular to periplasm (2OH_CBZ_GLCtex)
   2-Hydroxy Carbamazepine Glucuronide [extracellular space] <=> 2-Hydroxy Carbamazepine Glucuronide [periplasm]

36. Glucuronate transport in via proton symport 2-Hydroxy Carbamazepine Glucuronide, periplasmatic (2OH_CBZ_GLCt2pp)
   2-Hydroxy Carbamazepine Glucuronide [periplasm] + H+ [periplasm] => 2-Hydroxy Carbamazepine Glucuronide [cytosol] + H+ [cytosol]

37. beta-glucuronidase reaction product export 2-Hydroxycarbamazepine, periplasmatic (2OH_CBZtepp)
   2-Hydroxycarbamazepine [cytosol] => 2-Hydroxycarbamazepine [periplasm]

38. 2-Hydroxycarbamazepine diffusion extracellular to periplasm (2OH_CBZtex)
   2-Hydroxycarbamazepine [extracellular space] <=> 2-Hydroxycarbamazepine [periplasm]

39. 2-Hydroxymetronidazole Glucuronide diffusion extracellular to periplasm (2OH_MTZ_GLCtex)
   2-Hydroxymetronidazole Glucuronide [extracellular space] <=> 2-Hydroxymetronidazole Glucuronide [periplasm]

40. Glucuronate transport in via proton symport 2-Hydroxymetronidazole Glucuronide, periplasmatic (2OH_MTZ_GLCt2pp)
   2-Hydroxymetronidazole Glucuronide [periplasm] + H+ [periplasm] => 2-Hydroxymetronidazole Glucuronide [cytosol] + H+ [cytosol]

41. beta-glucuronidase reaction product export 2-Hydroxymetronidazole, periplasmatic (2OH_MTZtepp)
   2-Hydroxymetronidazole [cytosol] => 2-Hydroxymetronidazole [periplasm]

42. 2-Hydroxymetronidazole diffusion extracellular to periplasm (2OH_MTZtex)
   2-Hydroxymetronidazole [extracellular space] <=> 2-Hydroxymetronidazole [periplasm]

43. (3,4-dihydroxyphenyl)acetate diffusion extracellular to periplasm (34DHPHAtex)
   (3,4-dihydroxyphenyl)acetate [extracellular space] <=> (3,4-dihydroxyphenyl)acetate [periplasm]

44. (3,4-dihydroxyphenyl)acetate transport in via proton symport reversible, periplasmatic (34DHPHAt2rpp)
   (3,4-dihydroxyphenyl)acetate [periplasm] + H+ [periplasm] <=> (3,4-dihydroxyphenyl)acetate [cytosol] + H+ [cytosol]

45. L-dopa diffusion extracellular to periplasm (34DHPHEtex)
   L-dopa [extracellular space] <=> L-dopa [periplasm]

46. L-Dopa/Dopamine antiport, periplasmatic (DOPA34DHPHEtpp)
   L-dopa [periplasm] + Dopamine [cytosol] <=> L-dopa [cytosol] + Dopamine [periplasm]

47. Dopamine diffusion extracellular to periplasm (DOPAtex)
   Dopamine [extracellular space] <=> Dopamine [periplasm]

48. 3-hydroxy S-ibuprofen-glucuronide diffusion extracellular to periplasm (3HIBUPGLU_Stex)
   3-hydroxy S-ibuprofen-glucuronide [extracellular space] <=> 3-hydroxy S-ibuprofen-glucuronide [periplasm]

49. Glucuronate transport in via proton symport (in),3-hydroxy S-ibuprofen-glucuronide, periplasmatic (3HIBUPGLU_St2pp)
   3-hydroxy S-ibuprofen-glucuronide [periplasm] + H+ [periplasm] => 3-hydroxy S-ibuprofen-glucuronide [cytosol] + H+ [cytosol]

50. beta-glucuronidase reaction product export,3-hydroxy S-ibuprofen, periplasmatic (3HIBUP_Stepp)
   3-hydroxy S-ibuprofen [cytosol] => 3-hydroxy S-ibuprofen [periplasm]

51. 3-hydroxy S-ibuprofen diffusion extracellular to periplasm (3HIBUP_Stex)
   3-hydroxy S-ibuprofen [extracellular space] <=> 3-hydroxy S-ibuprofen [periplasm]

52. 3-Hydroxyphenylacetate diffusion extracellular to periplasm (3HPHACtex)
   3-Hydroxyphenylacetate [extracellular space] <=> 3-Hydroxyphenylacetate [periplasm]

53. 3-Hydroxyphenylacetate transport in via proton symport reversible, periplasmatic (33HPHACt2rpp)
   3-Hydroxyphenylacetate [periplasm] + H+ [periplasm] <=> 3-Hydroxyphenylacetate [cytosol] + H+ [cytosol]

54. beta-glucuronidase reaction product export 3-methoxy-acetaminophen, periplasmatic (3MEACMPtepp)
   3-methoxy-acetaminophen [cytosol] => 3-methoxy-acetaminophen [periplasm]

55. 3-methoxy-acetaminophen diffusion extracellular to periplasm (3MEACMPtex)
   3-methoxy-acetaminophen [extracellular space] <=> 3-methoxy-acetaminophen [periplasm]

56. 3-Hydroxy Carbamazepine Glucuronide diffusion extracellular to periplasm (3OH_CBZ_GLCtex)
   3-Hydroxy Carbamazepine Glucuronide [extracellular space] <=> 3-Hydroxy Carbamazepine Glucuronide [periplasm]

57. Glucuronate transport in via proton symport 3-Hydroxy Carbamazepine Glucuronide, periplasmatic (3OH_CBZ_GLCt2pp)
   3-Hydroxy Carbamazepine Glucuronide [periplasm] + H+ [periplasm] => 3-Hydroxy Carbamazepine Glucuronide [cytosol] + H+ [cytosol]

58. beta-glucuronidase reaction product export 3-Hydroxycarbamazepine, periplasmatic (3OH_CBZtepp)
   3-Hydroxycarbamazepine [cytosol] => 3-Hydroxycarbamazepine [periplasm]

59. 3-Hydroxycarbamazepine diffusion extracellular to periplasm (3OH_CBZtex)
   3-Hydroxycarbamazepine [extracellular space] <=> 3-Hydroxycarbamazepine [periplasm]

60. 3-Hydroxydesloratadine Glucuronide diffusion extracellular to periplasm (3OH_DLOR_GLCtex)
   3-Hydroxydesloratadine Glucuronide [extracellular space] <=> 3-Hydroxydesloratadine Glucuronide [periplasm]

61. Glucuronate transport in via proton symport 3-Hydroxydesloratadine Glucuronide, periplasmatic (3OH_DLOR_GLCt2pp)
   3-Hydroxydesloratadine Glucuronide [periplasm] + H+ [periplasm] => 3-Hydroxydesloratadine Glucuronide [cytosol] + H+ [cytosol]

62. beta-glucuronidase reaction product export 3-Hydroxydesloratadine, periplasmatic (3OH_DLORtepp)
   3-Hydroxydesloratadine [cytosol] => 3-Hydroxydesloratadine [periplasm]

63. 3-Hydroxydesloratadine diffusion extracellular to periplasm (3OH_DLORtex)
   3-Hydroxydesloratadine [extracellular space] <=> 3-Hydroxydesloratadine [periplasm]

64. 3-Hydroxy N-Desethylamiodarone Glucuronide (3-Hydroxy_MDEA_Glc) (M15) diffusion extracellular to periplasm (3OH_MDEA_GLCtex)
   3-Hydroxy N-Desethylamiodarone Glucuronide (3-Hydroxy_MDEA_Glc) (M15) [extracellular space] <=> 3-Hydroxy N-Desethylamiodarone Glucuronide (3-Hydroxy_MDEA_Glc) (M15) [periplasm]

65. Glucuronate transport in via proton symport 3-Hydroxy N-Desethylamiodarone Glucuronide (3-Hydroxy_MDEA_Glc) (M15), periplasmatic (3OH_MDEA_GLCt2pp)
   3-Hydroxy N-Desethylamiodarone Glucuronide (3-Hydroxy_MDEA_Glc) (M15) [periplasm] + H+ [periplasm] => 3-Hydroxy N-Desethylamiodarone Glucuronide (3-Hydroxy_MDEA_Glc) (M15) [cytosol] + H+ [cytosol]

66. beta-glucuronidase reaction product export 3-Hydroxy N-Desethylamiodarone (3-Hydroxy_MDEA) (M8), periplasmatic (3OH_MDEAtepp)
   3-Hydroxy N-Desethylamiodarone (3-Hydroxy_MDEA) (M8) [cytosol] => 3-Hydroxy N-Desethylamiodarone (3-Hydroxy_MDEA) (M8) [periplasm]

67. 3-Hydroxy N-Desethylamiodarone (3-Hydroxy_MDEA) (M8) diffusion extracellular to periplasm (3OH_MDEAtex)
   3-Hydroxy N-Desethylamiodarone (3-Hydroxy_MDEA) (M8) [extracellular space] <=> 3-Hydroxy N-Desethylamiodarone (3-Hydroxy_MDEA) (M8) [periplasm]

68. 3-Hydroxymorphinan O-Glucuronide diffusion extracellular to periplasm (3OH_MXN_GLCtex)
   3-Hydroxymorphinan O-Glucuronide [extracellular space] <=> 3-Hydroxymorphinan O-Glucuronide [periplasm]

69. Glucuronate transport in via proton symport 3-Hydroxymorphinan O-Glucuronide, periplasmatic (3OH_MXN_GLCt2pp)
   3-Hydroxymorphinan O-Glucuronide [periplasm] + H+ [periplasm] => 3-Hydroxymorphinan O-Glucuronide [cytosol] + H+ [cytosol]

70. beta-glucuronidase reaction product export 3-Hydroxymorphinan, periplasmatic (3OH_MXNtepp)
   3-Hydroxymorphinan [cytosol] => 3-Hydroxymorphinan [periplasm]

71. 3-Hydroxymorphinan diffusion extracellular to periplasm (3OH_MXNtex)
   3-Hydroxymorphinan [extracellular space] <=> 3-Hydroxymorphinan [periplasm]

72. 4-Aminobutanoate diffusion extracellular to periplasm (4ABUTtex)
   4-Aminobutanoate [extracellular space] <=> 4-Aminobutanoate [periplasm]

73. 4-aminobutyrate reversible transport in via proton symport, irreversible, periplasmatic (ABUTt2pp)
   4-Aminobutanoate [periplasm] + H+ [periplasm] => 4-Aminobutanoate [cytosol] + H+ [cytosol]

74. 4-aminobutyrate/glutamate antiport, periplasmatic (GLUABUTt7pp)
   4-Aminobutanoate [cytosol] + L-glutamate [periplasm] <=> 4-Aminobutanoate [periplasm] + L-glutamate [cytosol]

75. 4-Aminobenzoate diffusion extracellular to periplasm (4ABZtex)
   4-Aminobenzoate [extracellular space] <=> 4-Aminobenzoate [periplasm]

76. 4-aminobenzoic acid transport via proton symport, periplasmatic (4ABZt2pp)
   4-Aminobenzoate [periplasm] + H+ [periplasm] => 4-Aminobenzoate [cytosol] + H+ [cytosol]

77. 4-Dehydroxytempol 1-O-Glucuronide diffusion extracellular to periplasm (4DH_TPNO_1GLCtex)
   4-Dehydroxytempol 1-O-Glucuronide [extracellular space] <=> 4-Dehydroxytempol 1-O-Glucuronide [periplasm]

78. Glucuronate transport in via proton symport 4-Dehydroxytempol 1-O-Glucuronide, periplasmatic (4DH_TPNO_1GLCt2pp)
   4-Dehydroxytempol 1-O-Glucuronide [periplasm] + H+ [periplasm] => 4-Dehydroxytempol 1-O-Glucuronide [cytosol] + H+ [cytosol]

79. beta-glucuronidase reaction product export 4-Dehydroxytempol, periplasmatic (4DH_TPNOtepp)
   4-Dehydroxytempol [cytosol] => 4-Dehydroxytempol [periplasm]

80. 4-Dehydroxytempol diffusion extracellular to periplasm (4DH_TPNOtex)
   4-Dehydroxytempol [extracellular space] <=> 4-Dehydroxytempol [periplasm]

81. 4-OH-midazolam-glucuronide diffusion extracellular to periplasm (4HMDGLUCtex)
   4-OH-midazolam-glucuronide [extracellular space] <=> 4-OH-midazolam-glucuronide [periplasm]

82. Glucuronate transport in via proton symport 4-OH-midazolam-glucuronide, periplasmatic (4HMDGLUCt2pp)
   4-OH-midazolam-glucuronide [periplasm] + H+ [periplasm] => 4-OH-midazolam-glucuronide [cytosol] + H+ [cytosol]

83. beta-glucuronidase reaction product export 4-OH-midazolam, periplasmatic (4OHMDZtepp)
   4-OH-midazolam [cytosol] => 4-OH-midazolam [periplasm]

84. 4-OH-midazolam diffusion extracellular to periplasm (4OHMDZtex)
   4-OH-midazolam [extracellular space] <=> 4-OH-midazolam [periplasm]

85. 4-Hydroxydiclofenac Glucuronide diffusion extracellular to periplasm (4OH_DCF_GLCtex)
   4-Hydroxydiclofenac Glucuronide [extracellular space] <=> 4-Hydroxydiclofenac Glucuronide [periplasm]

86. Glucuronate transport in via proton symport 4-Hydroxydiclofenac Glucuronide, periplasmatic (4OH_DCF_GLCt2pp)
   4-Hydroxydiclofenac Glucuronide [periplasm] + H+ [periplasm] => 4-Hydroxydiclofenac Glucuronide [cytosol] + H+ [cytosol]

87. beta-glucuronidase reaction product export 4-Hydroxydiclofenac, periplasmatic (4OH_DCFtepp)
   4-Hydroxydiclofenac [cytosol] => 4-Hydroxydiclofenac [periplasm]

88. 4-Hydroxydiclofenac diffusion extracellular to periplasm (4OH_DCFtex)
   4-Hydroxydiclofenac [extracellular space] <=> 4-Hydroxydiclofenac [periplasm]

89. 4-Hydroxybenzyl Ketoprofen Glucuronide diffusion extracellular to periplasm (4OH_KP_GLCtex)
   4-Hydroxybenzyl Ketoprofen Glucuronide [extracellular space] <=> 4-Hydroxybenzyl Ketoprofen Glucuronide [periplasm]

90. Glucuronate transport in via proton symport 4-Hydroxybenzyl Ketoprofen Glucuronide, periplasmatic (4OH_KP_GLCt2pp)
   4-Hydroxybenzyl Ketoprofen Glucuronide [periplasm] + H+ [periplasm] => 4-Hydroxybenzyl Ketoprofen Glucuronide [cytosol] + H+ [cytosol]

91. beta-glucuronidase reaction product export 4-Hydroxybenzyl Ketoprofen, periplasmatic (4OH_KPtepp)
   4-Hydroxybenzyl Ketoprofen [cytosol] => 4-Hydroxybenzyl Ketoprofen [periplasm]

92. 4-Hydroxybenzyl Ketoprofen diffusion extracellular to periplasm (4OH_KPtex)
   4-Hydroxybenzyl Ketoprofen [extracellular space] <=> 4-Hydroxybenzyl Ketoprofen [periplasm]

93. 4-Hydroxy Levamisole Glucuronide diffusion extracellular to periplasm (4OH_LEVOLE_GLCtex)
   4-Hydroxy Levamisole Glucuronide [extracellular space] <=> 4-Hydroxy Levamisole Glucuronide [periplasm]

94. Glucuronate transport in via proton symport 4-Hydroxy Levamisole Glucuronide, periplasmatic (4OH_LEVOLE_GLCt2pp)
   4-Hydroxy Levamisole Glucuronide [periplasm] + H+ [periplasm] => 4-Hydroxy Levamisole Glucuronide [cytosol] + H+ [cytosol]

95. beta-glucuronidase reaction product export 4-Hydroxy Levamisole (M1), periplasmatic (4OH_LEVOLEtepp)
   4-Hydroxy Levamisole (M1) [cytosol] => 4-Hydroxy Levamisole (M1) [periplasm]

96. 4-Hydroxy Levamisole (M1) diffusion extracellular to periplasm (4OH_LEVOLEtex)
   4-Hydroxy Levamisole (M1) [extracellular space] <=> 4-Hydroxy Levamisole (M1) [periplasm]

97. 4-Hydroxymethamphetamine Glucuronide diffusion extracellular to periplasm (4OH_METH_GLCtex)
   4-Hydroxymethamphetamine Glucuronide [extracellular space] <=> 4-Hydroxymethamphetamine Glucuronide [periplasm]

98. Glucuronate transport in via proton symport 4-Hydroxymethamphetamine Glucuronide, periplasmatic (4OH_METH_GLCt2pp)
   4-Hydroxymethamphetamine Glucuronide [periplasm] + H+ [periplasm] => 4-Hydroxymethamphetamine Glucuronide [cytosol] + H+ [cytosol]

99. beta-glucuronidase reaction product export 4-Hydroxymethamphetamine, periplasmatic (4OH_METHtepp)
   4-Hydroxymethamphetamine [cytosol] => 4-Hydroxymethamphetamine [periplasm]

100. 4-Hydroxymethamphetamine diffusion extracellular to periplasm (4OH_METHtex)
   4-Hydroxymethamphetamine [extracellular space] <=> 4-Hydroxymethamphetamine [periplasm]

101. 4-Hydroxypropranolol Glucuronide diffusion extracellular to periplasm (4OH_PROPL_GLCtex)
   4-Hydroxypropranolol Glucuronide [extracellular space] <=> 4-Hydroxypropranolol Glucuronide [periplasm]

102. Glucuronate transport in via proton symport 4-Hydroxypropranolol Glucuronide, periplasmatic (4OH_PROPL_GLCt2pp)
   4-Hydroxypropranolol Glucuronide [periplasm] + H+ [periplasm] => 4-Hydroxypropranolol Glucuronide [cytosol] + H+ [cytosol]

103. beta-glucuronidase reaction product export 4-Hydroxypropanolol, periplasmatic (4OH_PROPLtepp)
   4-Hydroxypropanolol [cytosol] => 4-Hydroxypropanolol [periplasm]

104. 4-Hydroxypropanolol diffusion extracellular to periplasm (4OH_PROPLtex)
   4-Hydroxypropanolol [extracellular space] <=> 4-Hydroxypropanolol [periplasm]

105. 4-Hydroxy Triazolam Glucuronide diffusion extracellular to periplasm (4OH_TRZ_GLCtex)
   4-Hydroxy Triazolam Glucuronide [extracellular space] <=> 4-Hydroxy Triazolam Glucuronide [periplasm]

106. Glucuronate transport in via proton symport 4-Hydroxy Triazolam Glucuronide, periplasmatic (4OH_TRZ_GLCt2pp)
   4-Hydroxy Triazolam Glucuronide [periplasm] + H+ [periplasm] => 4-Hydroxy Triazolam Glucuronide [cytosol] + H+ [cytosol]

107. beta-glucuronidase reaction product export 4-Hydroxytriazolam, periplasmatic (4OH_TRZtepp)
   4-Hydroxytriazolam [cytosol] => 4-Hydroxytriazolam [periplasm]

108. 4-Hydroxytriazolam diffusion extracellular to periplasm (4OH_TRZtex)
   4-Hydroxytriazolam [extracellular space] <=> 4-Hydroxytriazolam [periplasm]

109. 4-Hydroxyvoriconazole Glucuronide diffusion extracellular to periplasm (4OH_VCZ_GLCtex)
   4-Hydroxyvoriconazole Glucuronide [extracellular space] <=> 4-Hydroxyvoriconazole Glucuronide [periplasm]

110. Glucuronate transport in via proton symport 4-Hydroxyvoriconazole Glucuronide, periplasmatic (4OH_VCZ_GLCt2pp)
   4-Hydroxyvoriconazole Glucuronide [periplasm] + H+ [periplasm] => 4-Hydroxyvoriconazole Glucuronide [cytosol] + H+ [cytosol]

111. beta-glucuronidase reaction product export 4-Hydroxyvoriconazole, periplasmatic (4OH_VCZtepp)
   4-Hydroxyvoriconazole [cytosol] => 4-Hydroxyvoriconazole [periplasm]

112. 4-Hydroxyvoriconazole diffusion extracellular to periplasm (4OH_VCZtex)
   4-Hydroxyvoriconazole [extracellular space] <=> 4-Hydroxyvoriconazole [periplasm]

113. 5-aminosalicylic acid (Mesalamine) diffusion extracellular to periplasm (5ASAtex)
   5-Aminosalicylic Acid (Mesalamine) [extracellular space] <=> 5-Aminosalicylic Acid (Mesalamine) [periplasm]

114. 5-aminosalicylic acid permease, periplasmatic (5ASAppp)
   5-Aminosalicylic Acid (Mesalamine) [periplasm] <=> 5-Aminosalicylic Acid (Mesalamine) [cytosol]

115. 5-Fluorouracil diffusion extracellular to periplasm (5FURAtex)
   5-Fluorouracil [extracellular space] <=> 5-Fluorouracil [periplasm]

116. 5-Fluorouracil transport via Faciliated Diffusion, periplasmatic (5FURAtpp)
   5-Fluorouracil [periplasm] <=> 5-Fluorouracil [cytosol]

117. 5-Methyltetrahydrofolate diffusion extracellular to periplasm (5MTHFtex)
   5-Methyltetrahydrofolate [extracellular space] <=> 5-Methyltetrahydrofolate [periplasm]

118. 5-hydroxy-fluvastatin-glucuronide diffusion extracellular to periplasm (5OHFVSGLUtex)
   5-hydroxy-fluvastatin-glucuronide [extracellular space] <=> 5-hydroxy-fluvastatin-glucuronide [periplasm]

119. Glucuronate transport in via proton symport 5-hydroxy-fluvastatin-glucuronide, periplasmatic (5OHFVSGLUt2pp)
   5-hydroxy-fluvastatin-glucuronide [periplasm] + H+ [periplasm] => 5-hydroxy-fluvastatin-glucuronide [cytosol] + H+ [cytosol]

120. beta-glucuronidase reaction product export 5-hydroxy-fluvastatin, periplasmatic (5OHFVStepp)
   5-hydroxy-fluvastatin [cytosol] => 5-hydroxy-fluvastatin [periplasm]

121. 5-hydroxy-fluvastatin diffusion extracellular to periplasm (5OHFVStex)
   5-hydroxy-fluvastatin [extracellular space] <=> 5-hydroxy-fluvastatin [periplasm]

122. 5-Hydroxy-Sulfapyridine-O-Glucuronide diffusion extracellular to periplasm (5OH_SULFP_GLCtex)
   5-Hydroxy-Sulfapyridine-O-Glucuronide [extracellular space] <=> 5-Hydroxy-Sulfapyridine-O-Glucuronide [periplasm]

123. Glucuronate transport in via proton symport 5-Hydroxy-Sulfapyridine-O-Glucuronide, periplasmatic (5OH_SULFP_GLCt2pp)
   5-Hydroxy-Sulfapyridine-O-Glucuronide [periplasm] + H+ [periplasm] => 5-Hydroxy-Sulfapyridine-O-Glucuronide [cytosol] + H+ [cytosol]

124. beta-glucuronidase reaction product export 5-Hydroxy-Sulfapyridine, periplasmatic (5OH_SULFPtepp)
   5-Hydroxy-Sulfapyridine [cytosol] => 5-Hydroxy-Sulfapyridine [periplasm]

125. 5-Hydroxy-Sulfapyridine diffusion extracellular to periplasm (5OH_SULFPtex)
   5-Hydroxy-Sulfapyridine [extracellular space] <=> 5-Hydroxy-Sulfapyridine [periplasm]

126. 6-beta-OH-gliclazide-glucuronide diffusion extracellular to periplasm (6BHGLZGLCtex)
   6-beta-OH-gliclazide-glucuronide [extracellular space] <=> 6-beta-OH-gliclazide-glucuronide [periplasm]

127. Glucuronate transport in via proton symport 6-beta-OH-gliclazide-glucuronide, periplasmatic (6BHGLZGLCt2pp)
   6-beta-OH-gliclazide-glucuronide [periplasm] + H+ [periplasm] => 6-beta-OH-gliclazide-glucuronide [cytosol] + H+ [cytosol]

128. beta-glucuronidase reaction product export 6-beta-OH-gliclazide, periplasmatic (6BHGLZtepp)
   6-beta-OH-gliclazide [cytosol] => 6-beta-OH-gliclazide [periplasm]

129. 6-beta-OH-gliclazide diffusion extracellular to periplasm (6BHGLZtex)
   6-beta-OH-gliclazide [extracellular space] <=> 6-beta-OH-gliclazide [periplasm]

130. 6-hydroxy-fluvastatin-glucuronide diffusion extracellular to periplasm (6OHFVSGLUtex)
   6-hydroxy-fluvastatin-glucuronide [extracellular space] <=> 6-hydroxy-fluvastatin-glucuronide [periplasm]

131. Glucuronate transport in via proton symport 6-hydroxy-fluvastatin-glucuronide, periplasmatic (6OHFVSGLUt2pp)
   6-hydroxy-fluvastatin-glucuronide [periplasm] + H+ [periplasm] => 6-hydroxy-fluvastatin-glucuronide [cytosol] + H+ [cytosol]

132. beta-glucuronidase reaction product export 6-hydroxy-fluvastatin, periplasmatic (6OHFVStepp)
   6-hydroxy-fluvastatin [cytosol] => 6-hydroxy-fluvastatin [periplasm]

133. 6-hydroxy-fluvastatin diffusion extracellular to periplasm (6OHFVStex)
   6-hydroxy-fluvastatin [extracellular space] <=> 6-hydroxy-fluvastatin [periplasm]

134. 7-Aminoclonazepam diffusion extracellular to periplasm (7A_CZPtex)
   7-Aminoclonazepam [extracellular space] <=> 7-Aminoclonazepam [periplasm]

135. 7-beta-OH-gliclazide-glucuronide diffusion extracellular to periplasm (7BHGLZGLCtex)
   7-beta-OH-gliclazide-glucuronide [extracellular space] <=> 7-beta-OH-gliclazide-glucuronide [periplasm]

136. Glucuronate transport in via proton symport (in),7-beta-OH-gliclazide-glucuronide, periplasmatic (7BHGLZGLCt2pp)
   7-beta-OH-gliclazide-glucuronide [periplasm] + H+ [periplasm] => 7-beta-OH-gliclazide-glucuronide [cytosol] + H+ [cytosol]

137. beta-glucuronidase reaction product export,7-beta-OH-gliclazide, periplasmatic (7BHGLZtepp)
   7-beta-OH-gliclazide [cytosol] => 7-beta-OH-gliclazide [periplasm]

138. 7-beta-OH-gliclazide diffusion extracellular to periplasm (7BHGLZtex)
   7-beta-OH-gliclazide [extracellular space] <=> 7-beta-OH-gliclazide [periplasm]

139. 7-Dehydrochenodeoxycholate diffusion extracellular to periplasm (7DHCDCHOLtex)
   7-Dehydrochenodeoxycholate [extracellular space] <=> 7-Dehydrochenodeoxycholate [periplasm]

140. 3alpha,12alpha-Dihydroxy-7-oxo-5beta-cholanate diffusion extracellular to periplasm (7OCHOLATEtex)
   3alpha,12alpha-Dihydroxy-7-oxo-5beta-cholanate [extracellular space] <=> 3alpha,12alpha-Dihydroxy-7-oxo-5beta-cholanate [periplasm]

141. Bile acid transport, 7-Dehydrocholate, periplasmatic (BIACt4pp)
   3alpha,12alpha-Dihydroxy-7-oxo-5beta-cholanate [periplasm] + H+ [periplasm] <=> 3alpha,12alpha-Dihydroxy-7-oxo-5beta-cholanate [cytosol] + H+ [cytosol]

142. 7-hydroxy-Efavirenz Glucuronide diffusion extracellular to periplasm (7OH_EFV_GLCtex)
   7-hydroxy-Efavirenz Glucuronide [extracellular space] <=> 7-hydroxy-Efavirenz Glucuronide [periplasm]

143. Glucuronate transport in via proton symport 7-hydroxy-Efavirenz Glucuronide, periplasmatic (7OH_EFV_GLCt2pp)
   7-hydroxy-Efavirenz Glucuronide [periplasm] + H+ [periplasm] => 7-hydroxy-Efavirenz Glucuronide [cytosol] + H+ [cytosol]

144. beta-glucuronidase reaction product export 7-hydroxy-Efavirenz, periplasmatic (7OH_EFVtepp)
   7-hydroxy-Efavirenz [cytosol] => 7-hydroxy-Efavirenz [periplasm]

145. 7-hydroxy-Efavirenz diffusion extracellular to periplasm (7OH_EFVtex)
   7-hydroxy-Efavirenz [extracellular space] <=> 7-hydroxy-Efavirenz [periplasm]

146. 8,14-Dihydroxyefavirenz Glucuronide diffusion extracellular to periplasm (814DIOH_EFV_GLCtex)
   8,14-Dihydroxyefavirenz Glucuronide [extracellular space] <=> 8,14-Dihydroxyefavirenz Glucuronide [periplasm]

147. Glucuronate transport in via proton symport 8 14-Dihydroxyefavirenz Glucuronide, periplasmatic (814DIOH_EFV_GLCt2pp)
   8,14-Dihydroxyefavirenz Glucuronide [periplasm] + H+ [periplasm] => 8,14-Dihydroxyefavirenz Glucuronide [cytosol] + H+ [cytosol]

148. beta-glucuronidase reaction product export 8 14-Dihydroxyefavirenz, periplasmatic (814DIOH_EFVtepp)
   8,14-Dihydroxyefavirenz [cytosol] => 8,14-Dihydroxyefavirenz [periplasm]

149. 8,14-Dihydroxyefavirenz diffusion extracellular to periplasm (814DIOH_EFVtex)
   8,14-Dihydroxyefavirenz [extracellular space] <=> 8,14-Dihydroxyefavirenz [periplasm]

150. 8-hydroxy-Efavirenz Glucuronide diffusion extracellular to periplasm (8OH_EFV_GLCtex)
   8-hydroxy-Efavirenz Glucuronide [extracellular space] <=> 8-hydroxy-Efavirenz Glucuronide [periplasm]

151. Glucuronate transport in via proton symport 8-hydroxy-Efavirenz Glucuronide, periplasmatic (8OH_EFV_GLCt2pp)
   8-hydroxy-Efavirenz Glucuronide [periplasm] + H+ [periplasm] => 8-hydroxy-Efavirenz Glucuronide [cytosol] + H+ [cytosol]

152. beta-glucuronidase reaction product export 8-hydroxy-Efavirenz, periplasmatic (8OH_EFVtepp)
   8-hydroxy-Efavirenz [cytosol] => 8-hydroxy-Efavirenz [periplasm]

153. 8-hydroxy-Efavirenz diffusion extracellular to periplasm (8OH_EFVtex)
   8-hydroxy-Efavirenz [extracellular space] <=> 8-hydroxy-Efavirenz [periplasm]

154. N-Acetyl-5-Aminosalicylic Acid permease, periplasmatic (AC5ASAppp)
   N-Acetyl-5-Aminosalicylic Acid [cytosol] <=> N-Acetyl-5-Aminosalicylic Acid [periplasm]

155. N-Acetyl-5-Aminosalicylic Acid diffusion extracellular to periplasm (AC5ASAtex)
   N-Acetyl-5-Aminosalicylic Acid [extracellular space] <=> N-Acetyl-5-Aminosalicylic Acid [periplasm]

156. acetoacetate diffusion extracellular to periplasm (ACACtex)
   Acetoacetate [extracellular space] <=> Acetoacetate [periplasm]

157. Acetoacetate Transport via Proton Symport, periplasmatic (ACACt2pp)
   Acetoacetate [periplasm] + H+ [periplasm] <=> Acetoacetate [cytosol] + H+ [cytosol]

158. acetaldehyde diffusion extracellular to periplasm (ACALDtex)
   Acetaldehyde [extracellular space] <=> Acetaldehyde [periplasm]

159. Acetaldehyde Reversible Transport, periplasmatic (ACALDtpp)
   Acetaldehyde [periplasm] <=> Acetaldehyde [cytosol]

160. N-acetyl-D-glucosamine diffusion extracellular to periplasm (ACGAMtex)
   N-acetyl-D-glucosamine [extracellular space] <=> N-acetyl-D-glucosamine [periplasm]

161. N-Acetyl-D-glucosamine transport via PEP:Pyr PTS, periplasmatic (ACGAptspp)
   N-acetyl-D-glucosamine [periplasm] + Phosphoenolpyruvate [cytosol] => N-acetyl-D-glucosamine 6-phosphate(2-) [cytosol] + Pyruvate [cytosol]

162. N-Acetylisoniazid permease, periplasmatic (ACISNZDppp)
   N-Acetylisoniazid [cytosol] <=> N-Acetylisoniazid [periplasm]

163. N-Acetylisoniazid diffusion extracellular to periplasm (ACISNZDtex)
   N-Acetylisoniazid [extracellular space] <=> N-Acetylisoniazid [periplasm]

164. Acetaminophen glucuronide diffusion extracellular to periplasm (ACMPGLUtex)
   Acetaminophen glucuronide [extracellular space] <=> Acetaminophen glucuronide [periplasm]

165. Glucuronate transport in via proton symport Acetaminophen glucuronide, periplasmatic (ACMPGLUt2pp)
   Acetaminophen glucuronide [periplasm] + H+ [periplasm] => Acetaminophen glucuronide [cytosol] + H+ [cytosol]

166. Acetaminophen Glucuronide diffusion extracellular to periplasm (ACMP_GLCtex)
   Acetaminophen Glucuronide [extracellular space] <=> Acetaminophen Glucuronide [periplasm]

167. Glucuronate transport in via proton symport Acetaminophen Glucuronide, periplasmatic (ACMP_GLCt2pp)
   Acetaminophen Glucuronide [periplasm] + H+ [periplasm] => Acetaminophen Glucuronide [cytosol] + H+ [cytosol]

168. beta-glucuronidase reaction product export Acetaminophen, periplasmatic (ACMPtepp)
   acetaminophen/ paracetamol [cytosol] => acetaminophen/ paracetamol [periplasm]

169. acetaminophen/ paracetamol diffusion extracellular to periplasm (ACMPtex)
   acetaminophen/ paracetamol [extracellular space] <=> acetaminophen/ paracetamol [periplasm]

170. Acetyl 4-Aminobenzoylglycine Glucuronide diffusion extracellular to periplasm (AC_AMN_B_GLY_GLCtex)
   Acetyl 4-Aminobenzoylglycine Glucuronide [extracellular space] <=> Acetyl 4-Aminobenzoylglycine Glucuronide [periplasm]

171. Glucuronate transport in via proton symport Acetyl 4-Aminobenzoylglycine Glucuronide, periplasmatic (AC_AMN_B_GLY_GLCt2pp)
   Acetyl 4-Aminobenzoylglycine Glucuronide [periplasm] + H+ [periplasm] => Acetyl 4-Aminobenzoylglycine Glucuronide [cytosol] + H+ [cytosol]

172. beta-glucuronidase reaction product export Acetyl 4-Aminobenzoylglycine, periplasmatic (AC_AMN_B_GLYtepp)
   Acetyl 4-Aminobenzoylglycine [cytosol] => Acetyl 4-Aminobenzoylglycine [periplasm]

173. Acetyl 4-Aminobenzoylglycine diffusion extracellular to periplasm (AC_AMN_B_GLYtex)
   Acetyl 4-Aminobenzoylglycine [extracellular space] <=> Acetyl 4-Aminobenzoylglycine [periplasm]

174. acetate diffusion extracellular to periplasm (ACtex)
   Acetate [extracellular space] <=> Acetate [periplasm]

175. acetate transporter, periplasmatic (ACtrpp)
   Acetate [periplasm] <=> Acetate [cytosol]

176. Adenosine diffusion extracellular to periplasm (ADNtex)
   Adenosine [extracellular space] <=> Adenosine [periplasm]

177. Adenosine Transport Cnt3, periplasmatic (ADNCNT3tcpp)
   Adenosine [periplasm] + H+ [periplasm] <=> Adenosine [cytosol] + H+ [cytosol]